Fructose and mannose metabolism in Pseudoflavonifractor capillosus strain ATCC 29799
Subsystem of AGORA2 Pseudoflavonifractor capillosus strain ATCC 29799, a genome-scale metabolic model of Pseudoflavonifractor capillosus strain ATCC 29799, version 2.01. It holds 8 reactions and 6 genes.
Reactions are grouped by the subsystem they have in other AGORA2 strains.

reaction | equation | compartment | EC | gene rule | PMID
FBA2: D-Fructose 1-Phosphate D-Glyceraldehyde-3-Phosphate-Lyase | D-Fructose 1-phosphate ⇌ Dihydroxyacetone phosphate + D-Glyceraldehyde | cytoplasm | 4.1.2.13 | 411467.6.peg.1568 | -
RMPA: Rhamnulose-1-phosphate aldolase | L-Rhamnulose 1-phosphate ⇌ Dihydroxyacetone phosphate + (S)-lactaldehyde | cytoplasm | 4.1.2.19 | 411467.6.peg.179 | -
HEX4: Hexokinase (D-Mannose:ATP) | ATP + D-Mannose → ADP + proton + D-Mannose 6-phosphate | cytoplasm | 2.7.1.1, 2.7.1.7 | - | -
MAN6PI: Mannose-6-Phosphate Isomerase | D-Mannose 6-phosphate ⇌ D-Fructose 6-phosphate | cytoplasm | 5.3.1.8 | 411467.6.peg.747 | -
F6PE4PL: D-Fructose-6-phosphate D-erythrose-4-phosphate-lyase | D-Fructose 6-phosphate + hydrogenphosphate → Acetyl phosphate + D-Erythrose 4-phosphate + Water | cytoplasm | 4.1.2.22 | 411467.6.peg.2943 | -
HEX7: Hexokinase (D-Fructose:ATP) | ATP + D-Fructose → ADP + D-Fructose 6-phosphate + proton | cytoplasm | 2.7.1.1, 2.7.1.4 | - | -
RMI: L-rhamnose isomerase | L-Rhamnose ⇌ L-Rhamnulose | cytoplasm | 5.3.1.14 | 411467.6.peg.177 | -
RMK: rhamnulokinase | ATP + L-Rhamnulose → ADP + proton + L-Rhamnulose 1-phosphate | cytoplasm | 2.7.1.5 | 411467.6.peg.176 | -